Glutamate metabolism in Streptococcus agalactiae LMG 15090
Subsystem of AGORA2 Streptococcus agalactiae LMG 15090, a genome-scale metabolic model of Streptococcus agalactiae LMG 15090, version 2.01. It holds 5 reactions and 5 genes.

1. L-Alanine Transaminase, EC 2.6.1.2
   2-Oxoglutarate + L-alanine <-> L-glutamate + Pyruvate  (cytosol)
   Genes: 1105276.3.543.peg

2. ATP:L-glutamate 1-phosphotransferase
   ATP + L-glutamate + H+ <-> ADP + L-Glutamyl 1-phosphate  (cytosol)
   Genes: QOR44_RS08600 [WP_001096753.1] or SAG0086_RS118885

3. Glutamine Synthetase, EC 6.3.1.2
   ATP + L-glutamate + Ammonium -> ADP + L-glutamine + H+ + phosphate  (cytosol)
   Genes: 1105276.3.443_18.peg

4. glutamate racemase, EC 5.1.1.3
   D-Glutamate <-> L-glutamate  (cytosol)
   Genes: 1105276.3.950.peg

5. 1-pyrroline-5-carboxylate dehydrogenase, EC 1.5.1.12
   1-Pyrroline-5-carboxylate + 2 H2O + NAD+ -> L-glutamate + H+ + NADH  (cytosol)

Genes: 1105276.3.543.peg, QOR44_RS08600, SAG0086_RS118885, 1105276.3.443_18.peg, 1105276.3.950.peg